AGORA2 Acinetobacter baumannii IS 123: Purine synthesis
Organism: Acinetobacter baumannii IS 123
12 reactions and 11 genes.

1. adenylsuccinate lyase, EC 4.3.2.2
   N6-(1,2-Dicarboxyethyl)-AMP <=> AMP + Fumarate  (cytosol)
   Genes: ACINIS123_RS10420

2. adenylosuccinate lyase, EC 4.3.2.2
   (S)-2-[5-Amino-1-(5-phospho-D-ribosyl)imidazole-4-carboxamido]succinate <=> 5-Amino-1-(5-Phospho-D-ribosyl)imidazole-4-carboxamide + Fumarate  (cytosol)
   Genes: ACINIS123_RS10420

3. Phosphoribosylaminoimidazolecarboxamide Formyltransferase, EC 2.1.2.3
   10-Formyltetrahydrofolate + 5-Amino-1-(5-Phospho-D-ribosyl)imidazole-4-carboxamide <=> 5-Formamido-1-(5-phospho-D-ribosyl)imidazole-4-carboxamide + 5,6,7,8-Tetrahydrofolate  (cytosol)
   Genes: 903899.3.3705_12.peg

4. IMP Cyclohydrolase, EC 2.1.2.3, 3.5.4.10
   H2O + IMP <=> 5-Formamido-1-(5-phospho-D-ribosyl)imidazole-4-carboxamide  (cytosol)
   Genes: 903899.3.3705_12.peg

5. Glutamine Phosphoribosyldiphosphate Amidotransferase, EC 2.4.2.14
   L-glutamine + H2O + 5-Phospho-alpha-D-ribose 1-diphosphate => L-glutamate + Diphosphate + 5-Phospho-beta-D-ribosylamine  (cytosol)
   Genes: 903899.3.3769.peg

6. phosphoribosylglycinamide synthetase, EC 6.3.4.13
   ATP + Glycine + 5-Phospho-beta-D-ribosylamine => ADP + N1-(5-Phospho-D-ribosyl)glycinamide + H+ + phosphate  (cytosol)
   Genes: 903899.3.3706.peg

7. phosphoribosylglycinamide formyltransferase, irreversible, EC 2.1.2.2
   10-Formyltetrahydrofolate + N1-(5-Phospho-D-ribosyl)glycinamide => N2-Formyl-N1-(5-phospho-D-ribosyl)glycinamide + H+ + 5,6,7,8-Tetrahydrofolate  (cytosol)
   Genes: 903899.3.2610_4.peg or 903899.3.870_3.peg

8. Phosphoribosylformylglycinamidine Synthase, EC 6.3.5.3
   ATP + N2-Formyl-N1-(5-phospho-D-ribosyl)glycinamide + L-glutamine + H2O => ADP + 2-(Formamido)-N1-(5-phospho-D-ribosyl)acetamidine + L-glutamate + H+ + phosphate  (cytosol)
   Genes: 903899.3.892_5_6.peg or 903899.3.892_5_6.peg

9. phosphoribosylaminoimidazole synthase, EC 6.3.3.1
   ATP + 2-(Formamido)-N1-(5-phospho-D-ribosyl)acetamidine => ADP + 5-amino-1-(5-phospho-D-ribosyl)imidazole + 2 H+ + phosphate  (cytosol)
   Genes: 903899.3.871_8.peg

10. Phosphoribosylaminoimidazole carboxylase, EC 4.1.1.21
   5-amino-1-(5-phospho-D-ribosyl)imidazole + ATP + Bicarbonate => 5-amino-1-(5-phospho-D-ribosyl)imidazole-4-carboxylate + ADP + H+ + phosphate  (cytosol)
   Genes: 903899.3.72_9.peg

11. phosphoribosylaminoimidazolesuccinocarboxamide synthase, EC 6.3.2.6
   5-amino-1-(5-phospho-D-ribosyl)imidazole-4-carboxylate + L-aspartate + ATP => (S)-2-[5-Amino-1-(5-phospho-D-ribosyl)imidazole-4-carboxamido]succinate + ADP + H+ + phosphate  (cytosol)
   Genes: 903899.3.2269_10.peg

12. GAR transformylase-T, EC 2.1.2.-
   ATP + Formate + N1-(5-Phospho-D-ribosyl)glycinamide => ADP + N2-Formyl-N1-(5-phospho-D-ribosyl)glycinamide + H+ + phosphate  (cytosol)
   Genes: ACINIS123_RS17645